Vitamin B6 metabolism in Lachnoclostridium nov ERR1022387
Subsystem of AGORA2 Lachnoclostridium nov ERR1022387, a genome-scale metabolic model of Lachnoclostridium nov ERR1022387, version 2.01. It holds 7 reactions and 4 genes.
Reactions are grouped by the subsystem they have in other AGORA2 strains.

1. Erythrose 4-phosphate dehydrogenase, EC 1.2.1.72
   D-Erythrose 4-phosphate + H2O + NAD+ <=> 4-Phospho-D-erythronate + 2 H+ + NADH  (cytoplasm)
   Genes: ERR1022387.contigs.RAST.CDS.424

2. Pyridoxine biosynthesis glutamine amidotransferase, EC 2.4.2.-
   Glyceraldehyde 3-phosphate + L-glutamine + D-ribulose 5-phosphate(2-) => L-glutamate + 3 H2O + H+ + phosphate + Pyridoxal 5-phosphate  (cytoplasm)

3. O-Phospho-4-hydroxy-L-threonine:2-oxoglutarate aminotransferase, EC 2.6.1.52
   L-glutamate + 2-Oxo-3-hydroxy-4-phosphobutanoate <=> 2-Oxoglutarate + O-Phospho-4-hydroxy-L-threonine  (cytoplasm)
   Genes: ERR1022387.contigs.RAST.CDS.2724

4. 4-Hydroxy-L-threonine synthase, EC 4.2.3.1
   H2O + O-Phospho-4-hydroxy-L-threonine => 4-Hydroxy-L-threonine + phosphate  (cytoplasm)
   Genes: ERR1022387.contigs.RAST.CDS.928

5. Pyridoxamine Kinase, EC 2.7.1.35
   ATP + Pyridoxamine => ADP + H+ + Pyridoxamine 5-phosphate  (cytoplasm)
   Genes: ERR1022387.contigs.RAST.CDS.10

6. Pyridoxal Kinase, EC 2.7.1.35
   ATP + Pyridoxal => ADP + H+ + Pyridoxal 5-phosphate  (cytoplasm)
   Genes: ERR1022387.contigs.RAST.CDS.10

7. Pyridoxine Kinase, EC 2.7.1.35
   ATP + Pyridoxine => ADP + H+ + Pyridoxine 5-phosphate  (cytoplasm)
   Genes: ERR1022387.contigs.RAST.CDS.10

Genes: ERR1022387.contigs.RAST.CDS.928, ERR1022387.contigs.RAST.CDS.424, ERR1022387.contigs.RAST.CDS.2724, ERR1022387.contigs.RAST.CDS.10